A KEGG organism pathway
Organism: Hymenobacter canadensis (Prokaryotes > Bacteria > Bacteroidota > Hymenobacter) (part 5 of 6)
The steps and any description are KEGG's general ones. This genome's genes are matched to them by orthology.

[Further reactions]
- Hexadecanoyl-[acp] <=> Hexadecenoyl-[acyl-carrier protein]. Hexadecanoyl-[acp] + 2 Reduced ferredoxin + Oxygen + 2 H+ <=> Hexadecenoyl-[acyl-carrier protein] + 2 Oxidized ferredoxin + 2 H2O (R08161, EC 1.14.19.2). Catalysed by acyl-[acyl-carrier protein] desaturase: O3303_04175.
- Acetoacetyl-CoA <=> Acetoacetate. Succinyl-CoA + Acetoacetate <=> Succinate + Acetoacetyl-CoA (R00410, EC 2.8.3.5). Catalysed by 3-oxoacid CoA-transferase subunit A: O3303_09945; 3-oxoacid CoA-transferase subunit B: O3303_09955.
- Acetoacetyl-CoA <=> (S)-3-Hydroxybutanoyl-CoA. (S)-3-Hydroxybutanoyl-CoA + NADP+ <=> Acetoacetyl-CoA + NADPH + H+ (R01976, EC 1.1.1.157). Catalysed by 3-hydroxybutyryl-CoA dehydrogenase: O3303_04940, O3303_15550.
- Propanoyl-CoA <=> Propanoyl phosphate. Propanoyl-CoA + Orthophosphate <=> Propanoyl phosphate + CoA (R00921, EC 2.3.1.8). Catalysed by phosphate acetyltransferase: pta.
- Propanoyl-CoA <=> 2-Methylacetoacetyl-CoA. Propanoyl-CoA + Acetyl-CoA <=> CoA + 2-Methylacetoacetyl-CoA (R00927, EC 2.3.1.16). Catalysed by acetyl-CoA acyltransferase: O3303_17405.
- 2,5-Dichloro-4-oxohex-2-enedioate <=> 2,5-Dichloro-carboxymethylenebut-2-en-4-olide. 2,5-Dichloro-carboxymethylenebut-2-en-4-olide + H2O <=> 2,5-Dichloro-4-oxohex-2-enedioate (R06835, EC 3.1.1.45). Catalysed by carboxymethylenebutenolidase: O3303_00390, O3303_03220.
- Fumarate <=> L-Aspartate. L-Aspartate <=> Fumarate + Ammonia (R00490, EC 4.3.1.1). Catalysed by aspartate ammonia-lyase: aspA (O3303_01335).
- L-Glutamate <=> L-Glutamine. L-Glutamine + H2O <=> L-Glutamate + Ammonia (R00256, EC 3.5.1.2, 6.3.5.5). Catalysed by carbamoyl-phosphate synthase large subunit: carB; carbamoyl-phosphate synthase small subunit: carA; phosphoribosylformylglycinamidine synthase subunit PurQ / glutaminase: O3303_13180.
- 2-Oxoglutaramate <=> 2-Oxoglutarate. 2-Oxoglutaramate + H2O <=> 2-Oxoglutarate + Ammonia (R00269, EC 3.5.1.3). Catalysed by omega-amidase: O3303_13020.
- L-Glutamate <=> D-Glutamate (R00260, EC 5.1.1.3). Catalysed by glutamate racemase: murI (O3303_08455).
- 2-Oxoglutarate <=> L-Glutamate. 2 L-Glutamate + NADP+ <=> L-Glutamine + 2-Oxoglutarate + NADPH + H+ (R00114, EC 1.4.1.13). Catalysed by glutamate synthase (NADPH) large chain: gltB; glutamate synthase (NADPH) small chain: O3303_06080.
- L-Glutamate <=> (S)-1-Pyrroline-5-carboxylate. (S)-1-Pyrroline-5-carboxylate + NAD+ + 2 H2O <=> L-Glutamate + NADH + H+ (R00707, EC 1.2.1.88). Catalysed by 1-pyrroline-5-carboxylate dehydrogenase: pruA.
- 2-Oxoglutarate <=> L-Glutamate. L-Glutamate + NAD+ + H2O <=> 2-Oxoglutarate + Ammonia + NADH + H+ (R00243, EC 1.4.1.3). Catalysed by glutamate dehydrogenase (NAD(P)+): O3303_15825, O3303_17420.
- (4R)-4-Hydroxy-2-oxoglutarate <=> L-erythro-4-Hydroxyglutamate. L-erythro-4-Hydroxyglutamate + 2-Oxoglutarate <=> (4R)-4-Hydroxy-2-oxoglutarate + L-Glutamate (R05052, EC 2.6.1.1). Catalysed by aspartate aminotransferase: O3303_00970, O3303_04325, O3303_08620, O3303_18435.
- L-erythro-4-Hydroxyglutamate <=> L-1-Pyrroline-3-hydroxy-5-carboxylate. L-1-Pyrroline-3-hydroxy-5-carboxylate + NAD+ + 2 H2O <=> L-erythro-4-Hydroxyglutamate + NADH + H+ (R04444, EC 1.2.1.88). Catalysed by 1-pyrroline-5-carboxylate dehydrogenase: pruA.
- L-erythro-4-Hydroxyglutamate <=> L-1-Pyrroline-3-hydroxy-5-carboxylate. L-1-Pyrroline-3-hydroxy-5-carboxylate + NADP+ + 2 H2O <=> L-erythro-4-Hydroxyglutamate + NADPH + H+ (R04445, EC 1.2.1.88). Catalysed by 1-pyrroline-5-carboxylate dehydrogenase: pruA.
- L-erythro-4-Hydroxyglutamate <=> L-4-Hydroxyglutamate semialdehyde. L-erythro-4-Hydroxyglutamate + NADH + H+ <=> L-4-Hydroxyglutamate semialdehyde + NAD+ + H2O (R05051, EC 1.2.1.88). Catalysed by 1-pyrroline-5-carboxylate dehydrogenase: pruA.
- Hydroxypyruvate <=> 2-Hydroxy-3-oxopropanoate (R01394, EC 5.3.1.22). Catalysed by hydroxypyruvate isomerase: O3303_08910.
- Glycine <=> L-2-Amino-3-oxobutanoic acid. Acetyl-CoA + Glycine <=> CoA + L-2-Amino-3-oxobutanoic acid (R00371, EC 2.3.1.29). Catalysed by glycine C-acetyltransferase: O3303_05525, kbl (O3303_13725).
- Glycine <=> L-Threonine. L-Threonine <=> Glycine + Acetaldehyde (R00751, EC 4.1.2.48). Catalysed by threonine aldolase: O3303_08740.
- Acetate <=> Acetyl adenylate. ATP + Acetate <=> Diphosphate + Acetyl adenylate (R00316, EC 6.2.1.1). Catalysed by acetyl-CoA synthetase: acs.
- Acetyl adenylate <=> Acetyl-CoA. Acetyl adenylate + CoA <=> AMP + Acetyl-CoA (R00236, EC 6.2.1.1). Catalysed by acetyl-CoA synthetase: acs.
- Acetaldehyde <=> Acetate. Acetaldehyde + NAD+ + H2O <=> Acetate + NADH + H+ (R00710, EC 1.2.1.3). Catalysed by aldehyde dehydrogenase (NAD+): O3303_13325.
- Acetaldehyde <=> Acetate. Acetaldehyde + NADP+ + H2O <=> Acetate + NADPH + H+ (R00711, EC 1.2.1.-). Catalysed by aldehyde dehydrogenase: O3303_18770.
- alpha-D-Ribose 1,2-cyclic phosphate 5-phosphate <=> D-Ribose 1,5-bisphosphate. alpha-D-Ribose 1,2-cyclic phosphate 5-phosphate + H2O <=> D-Ribose 1,5-bisphosphate (R10205, EC 3.1.4.55). Catalysed by phosphoribosyl 1,2-cyclic phosphate phosphodiesterase: O3303_07860.
- Acetyl phosphate <=> Acetate. Acetyl phosphate + H2O <=> Acetate + Orthophosphate (R00317, EC 3.6.1.7). Catalysed by acylphosphatase: O3303_18940.
- Pyruvate <=> Acetyl-CoA. Pyruvate + CoA + NAD+ <=> Acetyl-CoA + CO2 + NADH + H+ (R00209, EC 1.2.1.104). Catalysed by pyruvate dehydrogenase E1 component subunit alpha: pdhA (O3303_15270); pyruvate dehydrogenase E1 component subunit beta: O3303_03645; dihydrolipoyl dehydrogenase: lpdA; pyruvate dehydrogenase E2 component (dihydrolipoyllysine-residue acetyltransferase): O3303_08900.
- Pyruvate <=> (R)-Lactate. (R)-Lactate + NAD+ <=> Pyruvate + NADH + H+ (R00704, EC 1.1.1.28). Catalysed by D-lactate dehydrogenase: O3303_05505.
- Pyruvate <=> L-Cysteine. L-Cysteine + H2O <=> Hydrogen sulfide + Pyruvate + Ammonia (R00782, EC 4.4.1.13). Catalysed by cysteine-S-conjugate beta-lyase: O3303_11135.
- L-Cystine <=> Thiocysteine. L-Cystine + H2O <=> Pyruvate + Ammonia + Thiocysteine (R02408, EC 4.4.1.13). Catalysed by cysteine-S-conjugate beta-lyase: O3303_11135.
- L-Cysteate <=> 3-Sulfopyruvate. L-Cysteate + 2-Oxoglutarate <=> 3-Sulfopyruvate + L-Glutamate (R02433, EC 2.6.1.1). Catalysed by aspartate aminotransferase: O3303_00970, O3303_04325, O3303_08620, O3303_18435.
- D-Alanine <=> D-Alanyl-D-alanine. ATP + 2 D-Alanine <=> ADP + Orthophosphate + D-Alanyl-D-alanine (R01150, EC 6.3.2.4). Catalysed by D-alanine-D-alanine ligase: O3303_01985.
- Pyruvate <=> Acetate. Pyruvate + Ubiquinone + H2O <=> Acetate + Ubiquinol + CO2 (R03145, EC 1.2.5.1). Catalysed by pyruvate dehydrogenase (quinone): poxB (O3303_10640).
- 3-Sulfinylpyruvate <=> 3-Sulfino-L-alanine. 3-Sulfino-L-alanine + 2-Oxoglutarate <=> 3-Sulfinylpyruvate + L-Glutamate (R02619, EC 2.6.1.1). Catalysed by aspartate aminotransferase: O3303_00970, O3303_04325, O3303_08620, O3303_18435.
- L-Cysteine + [Enzyme]-cysteine <=> [Enzyme]-S-sulfanylcysteine. [Enzyme]-cysteine + L-Cysteine <=> [Enzyme]-S-sulfanylcysteine + L-Alanine (R07460, EC 2.8.1.7). Catalysed by cysteine desulfurase: O3303_08380, O3303_17320.
- Mercaptopyruvate <=> L-Cysteine. L-Cysteine + 2-Oxoglutarate <=> Mercaptopyruvate + Glutamate (R00896, EC 2.6.1.1). Catalysed by aspartate aminotransferase: O3303_00970, O3303_04325, O3303_08620, O3303_18435.
- Phosphoenolpyruvate <=> Pyruvate. Nucleoside triphosphate + Pyruvate <=> NDP + Phosphoenolpyruvate (R02320, EC 2.7.1.40). Catalysed by pyruvate kinase: pyk, O3303_20305.
- 2-Oxoglutarate <=> Succinyl-CoA. 2-Oxoglutarate + CoA + NAD+ <=> Succinyl-CoA + CO2 + NADH + H+ (R08549, EC 1.2.1.105). Catalysed by 2-oxoglutarate dehydrogenase E1 component: O3303_13455; dihydrolipoyl dehydrogenase: lpdA; 2-oxoglutarate dehydrogenase E2 component (dihydrolipoamide succinyltransferase): O3303_03025, odhB.
- D-Glutamate <=> D-Glutamine. D-Glutamine + H2O <=> D-Glutamate + Ammonia (R01579, EC 3.5.1.2). Catalysed by phosphoribosylformylglycinamidine synthase subunit PurQ / glutaminase: O3303_13180.
- 2-Methylpropanoyl-CoA <=> 2-Methylprop-2-enoyl-CoA. 2-Methylpropanoyl-CoA + Acceptor <=> 2-Methylprop-2-enoyl-CoA + Reduced acceptor (R02661, EC 1.3.8.1). Catalysed by butyryl-CoA dehydrogenase: O3303_12470.
- (S)-Methylmalonate semialdehyde <=> Methylmalonate. (S)-Methylmalonate semialdehyde + NAD+ + H2O <=> Methylmalonate + NADH + H+ (R03869, EC 1.2.1.3). Catalysed by aldehyde dehydrogenase (NAD+): O3303_13325.
- Phenylpyruvate <=> 2-Hydroxyphenylacetate. Phenylpyruvate + Oxygen <=> 2-Hydroxyphenylacetate + CO2 (R01372, EC 1.13.11.27). Catalysed by 4-hydroxyphenylpyruvate dioxygenase: hppD.
- 2-Phenylacetamide <=> Phenylacetic acid. 2-Phenylacetamide + H2O <=> Phenylacetic acid + Ammonia (R02540, EC 3.5.1.4). Catalysed by amidase: O3303_08825.
- L-Phenylalanine <=> 2-Phenylacetamide. L-Phenylalanine + Oxygen <=> 2-Phenylacetamide + CO2 (R00698, EC 1.11.1.21). Catalysed by catalase-peroxidase: katG (O3303_08800), katG (O3303_19955).
- L-Phenylalanine <=> L-Tyrosine. Tetrahydrobiopterin + L-Phenylalanine + Oxygen <=> Dihydrobiopterin + L-Tyrosine + H2O (R01795, EC 1.14.16.1). Catalysed by phenylalanine-4-hydroxylase: O3303_03195, phhA (O3303_03210).
- Mandelonitrile <=> Prunasin. Prunasin + H2O <=> Mandelonitrile + D-Glucose (R02558, EC 3.2.1.21). Catalysed by beta-glucosidase: O3303_08560, bglX (O3303_13660), bglX (O3303_13880); beta-glucosidase: O3303_07065.
- Prunasin <=> Amygdalin. Prunasin + D-Glucose <=> Amygdalin + H2O (R02985, EC 3.2.1.21). Catalysed by beta-glucosidase: O3303_08560, bglX; beta-glucosidase: O3303_07065.
- Quercetin <=> Isoquercitrin. Isoquercitrin + H2O <=> Quercetin + beta-D-Glucose (R13065, EC 3.2.1.21). Catalysed by beta-glucosidase: O3303_08560, bglX; beta-glucosidase: O3303_07065.
- 4-Coumaryl alcohol <=> p-Hydroxyphenyl lignin (R04007, EC 1.11.1.21). Catalysed by catalase-peroxidase: katG.
- Coniferyl alcohol <=> Guaiacyl lignin (R02596, EC 1.11.1.21). Catalysed by catalase-peroxidase: katG.
- Sinapyl alcohol <=> Syringyl lignin (R03919, EC 1.11.1.21). Catalysed by catalase-peroxidase: katG.
- Itaconate <=> Itaconyl-CoA. ATP + Itaconate + CoA <=> ADP + Orthophosphate + Itaconyl-CoA (R02404, EC 6.2.1.5). Catalysed by succinyl-CoA synthetase alpha subunit: sucD; succinyl-CoA synthetase beta subunit: sucC.
- 2-Aminomuconate <=> gamma-Oxalocrotonate. 2-Aminomuconate + H2O <=> gamma-Oxalocrotonate + Ammonia (R03887, EC 3.5.99.5). Catalysed by 2-aminomuconate deaminase: O3303_11760.
- GTP <=> Guanosine 3'-diphosphate 5'-triphosphate. ATP + GTP <=> AMP + Guanosine 3'-diphosphate 5'-triphosphate (R00429, EC 2.7.6.5). Catalysed by GTP diphosphokinase / guanosine-3',5'-bis(diphosphate) 3'-diphosphatase: O3303_09365.
- Guanosine 3'-diphosphate 5'-triphosphate <=> Guanosine 3',5'-bis(diphosphate). Guanosine 3'-diphosphate 5'-triphosphate + H2O <=> Guanosine 3',5'-bis(diphosphate) + Orthophosphate (R03409, EC 3.6.1.11, 3.6.1.40). Catalysed by exopolyphosphatase / guanosine-5'-triphosphate,3'-diphosphate pyrophosphatase: O3303_03765, O3303_11900.
- Guanosine 3',5'-bis(diphosphate) <=> GDP. Guanosine 3',5'-bis(diphosphate) + H2O <=> GDP + Diphosphate (R00336, EC 3.1.7.2). Catalysed by GTP diphosphokinase / guanosine-3',5'-bis(diphosphate) 3'-diphosphatase: O3303_09365.
- GDP <=> GTP. GTP + Pyruvate <=> GDP + Phosphoenolpyruvate (R00430, EC 2.7.1.40). Catalysed by pyruvate kinase: pyk, O3303_20305.
- GTP <=> 3',5'-Cyclic GMP. GTP <=> 3',5'-Cyclic GMP + Diphosphate (R00434, EC 4.6.1.1). Catalysed by adenylate cyclase: O3303_14385.
- Guanine <=> GMP. GMP + Diphosphate <=> Guanine + 5-Phospho-alpha-D-ribose 1-diphosphate (R01229, EC 2.4.2.8). Catalysed by hypoxanthine phosphoribosyltransferase: hpt (O3303_00155).
- Xanthine <=> Xanthosine 5'-phosphate. Xanthosine 5'-phosphate + Diphosphate <=> Xanthine + 5-Phospho-alpha-D-ribose 1-diphosphate (R02142, EC 2.4.2.8). Catalysed by hypoxanthine phosphoribosyltransferase: hpt.
- Xanthosine 5'-phosphate <=> Xanthosine. Xanthosine 5'-phosphate + H2O <=> Xanthosine + Orthophosphate (R02719, EC 3.1.3.5). Catalysed by 5'-nucleotidase: O3303_10490; 5'/3'-nucleotidase: surE.
- Xanthosine <=> Xanthine. Xanthosine + Orthophosphate <=> Xanthine + alpha-D-Ribose 1-phosphate (R02297, EC 2.4.2.1). Catalysed by purine-nucleoside phosphorylase: O3303_01180.
- dGTP <=> dGMP. dGTP + H2O <=> dGMP + Diphosphate (R01855, EC 3.6.1.-). Catalysed by XTP/dITP diphosphohydrolase: rdgB (O3303_11435).
- dGTP <=> Deoxyguanosine. dGTP + H2O <=> Deoxyguanosine + Triphosphate (R01856, EC 3.1.5.1). Catalysed by dGTPase: dgt (O3303_03420).
- Deoxyguanosine <=> dGMP. dGMP + H2O <=> Deoxyguanosine + Orthophosphate (R01968, EC 3.1.3.5). Catalysed by 5'-nucleotidase: O3303_10490; 5'/3'-nucleotidase: surE.
- Deoxyguanosine <=> Guanine. Deoxyguanosine + Orthophosphate <=> Guanine + 2-Deoxy-D-ribose 1-phosphate (R01969, EC 2.4.2.1). Catalysed by purine-nucleoside phosphorylase: O3303_01180.
- Dihydrofolate <=> Folate. Dihydrofolate + NAD+ <=> Folate + NADH + H+ (R02235, EC 1.5.1.3). Catalysed by dihydrofolate reductase: O3303_08330.
- Folate <=> Tetrahydrofolate. Tetrahydrofolate + 2 NAD+ <=> Folate + 2 NADH + 2 H+ (R00937, EC 1.5.1.3). Catalysed by dihydrofolate reductase: O3303_08330.
- Folinic acid <=> 5,10-Methenyltetrahydrofolate. ATP + Folinic acid + H+ <=> ADP + Orthophosphate + 5,10-Methenyltetrahydrofolate (R02301, EC 6.3.3.2). Catalysed by 5-formyltetrahydrofolate cyclo-ligase: O3303_13815.
- Tetrahydrofolate <=> 10-Formyltetrahydrofolate. L-Methionyl-tRNA + 10-Formyltetrahydrofolate <=> Tetrahydrofolate + N-Formylmethionyl-tRNA (R03940, EC 2.1.2.9). Catalysed by methionyl-tRNA formyltransferase: fmt (O3303_08325).
- Tetrahydrofolate <=> 5,10-Methenyltetrahydrofolate. 5'-Phosphoribosylglycinamide + 5,10-Methenyltetrahydrofolate + H2O <=> 5'-Phosphoribosyl-N-formylglycinamide + Tetrahydrofolate (R04326, EC 2.1.2.2). Catalysed by phosphoribosylglycinamide formyltransferase 1: purN.
- Folate <=> Tetrahydrofolate. Tetrahydrofolate + 2 NADP+ <=> Folate + 2 NADPH + 2 H+ (R00940, EC 1.5.1.3). Catalysed by dihydrofolate reductase: O3303_08330.
- Dihydrofolate <=> Folate. Dihydrofolate + NADP+ <=> Folate + NADPH + H+ (R02236, EC 1.5.1.3). Catalysed by dihydrofolate reductase: O3303_08330.
- L-Methionine <=> Methanethiol. O-Acetyl-L-homoserine + Methanethiol <=> L-Methionine + Acetate (R00651, EC 2.5.1.49). Catalysed by O-acetylhomoserine (thiol)-lyase: O3303_17665.
- Thiosulfate <=> Sulfite. Thiosulfate + Cyanide ion <=> Sulfite + Thiocyanate (R01931, EC 2.8.1.1). Catalysed by thiosulfate sulfurtransferase: O3303_04670.
- AMP <=> Adenine. AMP + H2O <=> Adenine + D-Ribose 5-phosphate (R00182, EC 3.2.2.4). Catalysed by AMP nucleosidase: O3303_02830.
- Adenosine <=> Adenine. Adenosine + Orthophosphate <=> Adenine + alpha-D-Ribose 1-phosphate (R01561, EC 2.4.2.1). Catalysed by purine-nucleoside phosphorylase: O3303_01180.
- ATP <=> 3',5'-Cyclic AMP. ATP <=> 3',5'-Cyclic AMP + Diphosphate (R00089, EC 4.6.1.1). Catalysed by adenylate cyclase: O3303_14385.
- dATP <=> dADP. dATP + Pyruvate <=> dADP + Phosphoenolpyruvate (R01138, EC 2.7.1.40). Catalysed by pyruvate kinase: pyk, O3303_20305.
- dADP <=> dAMP. ATP + dAMP <=> ADP + dADP (R01547, EC 2.7.4.3). Catalysed by adenylate kinase: O3303_00160.
- dAMP <=> Deoxyadenosine. dAMP + H2O <=> Deoxyadenosine + Orthophosphate (R02088, EC 3.1.3.5). Catalysed by 5'-nucleotidase: O3303_10490; 5'/3'-nucleotidase: surE.
- Deoxyadenosine <=> Adenine. Deoxyadenosine + Orthophosphate <=> Adenine + 2-Deoxy-D-ribose 1-phosphate (R02557, EC 2.4.2.1). Catalysed by purine-nucleoside phosphorylase: O3303_01180.
- dAMP <=> Deoxyadenosine. ATP + Deoxyadenosine <=> ADP + dAMP (R02089, EC 2.7.1.76). Catalysed by deoxyadenosine/deoxycytidine kinase: O3303_00745.
- Dimethyl sulfone <=> Methanesulfonic acid. Dimethyl sulfone + 2 Reduced FMN + 2 Oxygen <=> Methanesulfonic acid + Formaldehyde + 2 FMN + 2 H2O (R10203, EC 1.14.14.35). Catalysed by dimethylsulfone monooxygenase: O3303_03515.
- L-Methionine <=> L-Methionine S-oxide. L-Methionine + Thioredoxin disulfide + H2O <=> L-Methionine S-oxide + Thioredoxin (R02025, EC 1.8.4.14). Catalysed by L-methionine (R)-S-oxide reductase: O3303_15845.
- Cob(I)yrinate a,c diamide <=> Adenosyl cobyrinate a,c diamide. Cob(I)yrinate a,c diamide + ATP <=> Adenosyl cobyrinate a,c diamide + Triphosphate (R05220, EC 2.5.1.17). Catalysed by cob(I)alamin adenosyltransferase: O3303_10325.
- Hypoxanthine <=> Adenine. Adenine + H2O <=> Hypoxanthine + Ammonia (R01244, EC 3.5.4.2). Catalysed by adenine deaminase: ade (O3303_18605).
- Hypoxanthine <=> Deoxyinosine. Deoxyinosine + Orthophosphate <=> Hypoxanthine + 2-Deoxy-D-ribose 1-phosphate (R02748, EC 2.4.2.1). Catalysed by purine-nucleoside phosphorylase: O3303_01180.
- IMP <=> Hypoxanthine. IMP + Diphosphate <=> Hypoxanthine + 5-Phospho-alpha-D-ribose 1-diphosphate (R01132, EC 2.4.2.8). Catalysed by hypoxanthine phosphoribosyltransferase: hpt.
- Dimethylallyl diphosphate <=> tRNA containing 6-isopentenyladenosine. Dimethylallyl diphosphate + tRNA adenine <=> Diphosphate + tRNA containing 6-isopentenyladenosine (R01122, EC 2.5.1.75). Catalysed by tRNA dimethylallyltransferase: miaA (O3303_07840).
- 3-Methyl-2-oxobutanoic acid <=> L-Valine. L-Valine + H2O + NAD+ <=> 3-Methyl-2-oxobutanoic acid + Ammonia + NADH + H+ (R01434, EC 1.4.1.9). Catalysed by leucine dehydrogenase: O3303_15670.
- 3-Methyl-2-oxobutanoic acid <=> [Dihydrolipoyllysine-residue (2-methylpropanoyl)transferase] S-(2-methylpropanoyl)dihydrolipoyllysine. 3-Methyl-2-oxobutanoic acid + Enzyme N6-(lipoyl)lysine <=> [Dihydrolipoyllysine-residue (2-methylpropanoyl)transferase] S-(2-methylpropanoyl)dihydrolipoyllysine + CO2 (R01701, EC 1.2.4.4). Catalysed by 2-oxoisovalerate dehydrogenase E1 component: O3303_06005, O3303_13570.
- 2-Oxobutanoate <=> 2-(alpha-Hydroxypropyl)thiamine diphosphate. 2-Oxobutanoate + Thiamin diphosphate <=> 2-(alpha-Hydroxypropyl)thiamine diphosphate + CO2 (R10996, EC 1.2.4.4). Catalysed by 2-oxoisovalerate dehydrogenase E1 component: O3303_06005, O3303_13570.
- 2-(alpha-Hydroxypropyl)thiamine diphosphate <=> Enzyme N6-(S-propyldihydrolipoyl)lysine. 2-(alpha-Hydroxypropyl)thiamine diphosphate + Enzyme N6-(lipoyl)lysine <=> Enzyme N6-(S-propyldihydrolipoyl)lysine + Thiamin diphosphate (R10997, EC 1.2.4.4). Catalysed by 2-oxoisovalerate dehydrogenase E1 component: O3303_06005, O3303_13570.
- (S)-3-Methyl-2-oxopentanoic acid <=> L-Isoleucine. L-Isoleucine + NAD+ + H2O <=> (S)-3-Methyl-2-oxopentanoic acid + Ammonia + NADH + H+ (R02196, EC 1.4.1.9). Catalysed by leucine dehydrogenase: O3303_15670.
- (S)-3-Methyl-2-oxopentanoic acid <=> [Dihydrolipoyllysine-residue (2-methylpropanoyl)transferase] S-(2-methylbutanoyl)dihydrolipoyllysine. (S)-3-Methyl-2-oxopentanoic acid + Enzyme N6-(lipoyl)lysine <=> [Dihydrolipoyllysine-residue (2-methylpropanoyl)transferase] S-(2-methylbutanoyl)dihydrolipoyllysine + CO2 (R04225, EC 1.2.4.4). Catalysed by 2-oxoisovalerate dehydrogenase E1 component: O3303_06005, O3303_13570.
- D-Fructose <=> D-Fructose 6-phosphate. ATP + D-Fructose <=> ADP + D-Fructose 6-phosphate (R00760, EC 2.7.1.4). Catalysed by fructokinase: O3303_01845, O3303_17045.
- D-Fructose 1-phosphate <=> Glycerone phosphate. D-Fructose 1-phosphate <=> Glycerone phosphate + D-Glyceraldehyde (R02568, EC 4.1.2.13). Catalysed by fructose-bisphosphate aldolase, class II: fbaA; fructose-bisphosphate aldolase, class I: O3303_11065.
- alpha-D-Glucose <=> beta-D-Glucose (R01602, EC 5.1.3.3). Catalysed by aldose 1-epimerase: O3303_01340.
- alpha-D-Glucose <=> Dextrin. Dextrin + H2O <=> D-Glucose + Dextrin (R01791, EC 3.2.1.3). Catalysed by glucan 1,4-alpha-glucosidase: O3303_06965, O3303_07480.
- CTP <=> CMP. CTP + H2O <=> CMP + Diphosphate (R00515, EC 3.6.1.-). Catalysed by nucleoside triphosphate pyrophosphatase: O3303_05890.
- CMP <=> Cytidine. CMP + H2O <=> Cytidine + Orthophosphate (R00511, EC 3.1.3.5). Catalysed by 5'-nucleotidase: O3303_10490; 5'/3'-nucleotidase: surE.
- Cytidine <=> Uridine. Cytidine + H2O <=> Uridine + Ammonia (R01878, EC 3.5.4.5). Catalysed by cytidine deaminase: cdd (O3303_04285).
- Uracil <=> Cytosine. Cytosine + H2O <=> Uracil + Ammonia (R00974, EC 3.5.4.1). Catalysed by cytosine/creatinine deaminase: O3303_07260.
- CMP <=> Cytidine. ATP + Cytidine <=> ADP + CMP (R00513, EC 2.7.1.48). Catalysed by uridine kinase: O3303_11440.
- CMP <=> Cytidine. UTP + Cytidine <=> UDP + CMP (R00516). Catalysed by uridine kinase: O3303_11440.
- CMP <=> Cytidine. GTP + Cytidine <=> GDP + CMP (R00517, EC 2.7.1.48). Catalysed by uridine kinase: O3303_11440.
- CMP <=> Cytidine. dATP + Cytidine <=> dADP + CMP (R01548). Catalysed by uridine kinase: O3303_11440.
- CMP <=> Cytidine. dGTP + Cytidine <=> dGDP + CMP (R02091). Catalysed by uridine kinase: O3303_11440.
- CMP <=> Cytidine. dCTP + Cytidine <=> dCDP + CMP (R02371). Catalysed by uridine kinase: O3303_11440.
- CMP <=> Cytidine. dUTP + Cytidine <=> dUDP + CMP (R02372). Catalysed by uridine kinase: O3303_11440.
- CDP <=> CMP. ATP + CMP <=> ADP + CDP (R00512, EC 2.7.4.25). Catalysed by CMP/dCMP kinase: cmk (O3303_18620).
- dCTP <=> dUTP. dCTP + H2O <=> dUTP + Ammonia (R02325, EC 3.5.4.13). Catalysed by dCTP deaminase: dcd (O3303_03365).
- L-Serine <=> Dehydroalanine. L-Serine <=> Dehydroalanine + H2O (R00590, EC 4.3.1.17). Catalysed by L-serine dehydratase: sdaAB, sdaAA.
- L-Serine <=> 5,10-Methylenetetrahydromethanopterin. L-Serine + 5,6,7,8-Tetrahydromethanopterin <=> 5,10-Methylenetetrahydromethanopterin + Glycine + H2O (R09099, EC 2.1.2.1). Catalysed by glycine hydroxymethyltransferase: O3303_14960.
- Chitobiose <=> N-Acetyl-D-glucosamine. Chitobiose + H2O <=> 2 N-Acetyl-D-glucosamine (R00022, EC 3.2.1.52). Catalysed by beta-N-acetylhexosaminidase: O3303_00255, O3303_09485; hexosaminidase: O3303_10030.
- Uroporphyrinogen I <=> Coproporphyrinogen I. Uroporphyrinogen I <=> Coproporphyrinogen I + 4 CO2 (R04972, EC 4.1.1.37). Catalysed by uroporphyrinogen decarboxylase: hemE.
- Protoporphyrin <=> Magnesium protoporphyrin. ATP + Protoporphyrin + Magnesium cation + H2O <=> ADP + Orthophosphate + Magnesium protoporphyrin + 2 H+ (R03877, EC 6.6.1.1). Catalysed by magnesium chelatase subunit I: O3303_04195.
- Heme <=> Heme O. Heme + H2O + trans,trans-Farnesyl diphosphate <=> Heme O + Diphosphate (R07411, EC 2.5.1.141). Catalysed by heme o synthase: cyoE (O3303_10085).
- Heme O <=> Heme A. Heme O + H2O + 2 Acceptor <=> Heme A + 2 Reduced acceptor (R07412, EC 1.17.99.9). Catalysed by heme a synthase: O3303_10090.
- Hydroxyproline <=> L-1-Pyrroline-3-hydroxy-5-carboxylate. Hydroxyproline + NAD+ <=> L-1-Pyrroline-3-hydroxy-5-carboxylate + NADH + H+ (R03291, EC 1.5.1.2). Catalysed by pyrroline-5-carboxylate reductase: proC.
- Hydroxyproline <=> L-1-Pyrroline-3-hydroxy-5-carboxylate. Hydroxyproline + NADP+ <=> L-1-Pyrroline-3-hydroxy-5-carboxylate + NADPH + H+ (R03293, EC 1.5.1.2). Catalysed by pyrroline-5-carboxylate reductase: proC.
- alpha-D-Ribose 1-phosphate <=> D-Ribose 5-phosphate (R01057, EC 5.4.2.2). Catalysed by phosphoglucomutase: O3303_08510.
- UMP <=> UTP. UTP + H2O <=> UMP + Diphosphate (R00662, EC 3.6.1.-). Catalysed by nucleoside triphosphate pyrophosphatase: O3303_05890.
- UMP <=> Uridine. UMP + H2O <=> Uridine + Orthophosphate (R00963, EC 3.1.3.5). Catalysed by 5'-nucleotidase: O3303_10490; 5'/3'-nucleotidase: surE.
- UMP <=> Uracil. UMP + Diphosphate <=> Uracil + 5-Phospho-alpha-D-ribose 1-diphosphate (R00966, EC 2.4.2.9). Catalysed by uracil phosphoribosyltransferase: upp (O3303_12585).
- UMP <=> Uridine. UTP + Uridine <=> UDP + UMP (R00967). Catalysed by uridine kinase: O3303_11440.
- UMP <=> Uridine. GTP + Uridine <=> GDP + UMP (R00968, EC 2.7.1.48). Catalysed by uridine kinase: O3303_11440.
- UMP <=> Uridine. ITP + Uridine <=> IDP + UMP (R00970). Catalysed by uridine kinase: O3303_11440.
- UMP <=> Uridine. dGTP + Uridine <=> dGDP + UMP (R01880). Catalysed by uridine kinase: O3303_11440.
- UMP <=> Uridine. dTTP + Uridine <=> dTDP + UMP (R02097). Catalysed by uridine kinase: O3303_11440.
- UMP <=> Uridine. dCTP + Uridine <=> dCDP + UMP (R02327). Catalysed by uridine kinase: O3303_11440.
- UMP <=> Uridine. dUTP + Uridine <=> dUDP + UMP (R02332). Catalysed by uridine kinase: O3303_11440.
- Thiamin diphosphate <=> Thiamin monophosphate. Thiamin diphosphate + H2O <=> Thiamin monophosphate + Orthophosphate (R00615, EC 3.6.1.-). Catalysed by ribosome biogenesis GTPase / thiamine phosphate phosphatase: rsgA.
- Thiamin diphosphate <=> Thiamin triphosphate. Thiamin diphosphate + ADP <=> Thiamin triphosphate + AMP (R11319, EC 2.7.4.3). Catalysed by adenylate kinase: O3303_00160.
- Inositol 1-phosphate <=> myo-Inositol. Inositol 1-phosphate + H2O <=> myo-Inositol + Orthophosphate (R01185, EC 3.1.3.25). Catalysed by myo-inositol-1(or 4)-monophosphatase: O3303_14835.
- Menaquinone <=> Menaquinol. Menaquinone + H+ + NADH <=> Menaquinol + NAD+ (R02964, EC 1.6.5.2). Catalysed by NAD(P)H dehydrogenase (quinone): wrbA (O3303_12395).
- 2-Polyprenyl-6-methoxy-1,4-benzoquinone <=> 2-Polyprenyl-3-methyl-6-methoxy-1,4-benzoquinone. 2-Polyprenyl-6-methoxy-1,4-benzoquinone + S-Adenosyl-L-methionine <=> 2-Polyprenyl-3-methyl-6-methoxy-1,4-benzoquinone + S-Adenosyl-L-homocysteine (R08774). Catalysed by demethylmenaquinone methyltransferase / 2-methoxy-6-polyprenyl-1,4-benzoquinol methylase: ubiE.
- meso-2,6-Diaminoheptanedioate <=> UDP-N-acetylmuramoyl-L-alanyl-gamma-D-glutamyl-meso-2,6-diaminopimelate. ATP + UDP-N-acetylmuramoyl-L-alanyl-D-glutamate + meso-2,6-Diaminoheptanedioate <=> ADP + Orthophosphate + UDP-N-acetylmuramoyl-L-alanyl-gamma-D-glutamyl-meso-2,6-diaminopimelate (R02788, EC 6.3.2.13). Catalysed by UDP-N-acetylmuramoyl-L-alanyl-D-glutamate--2,6-diaminopimelate ligase: O3303_01520.
- UDP-N-acetylmuramoyl-L-alanyl-gamma-D-glutamyl-meso-2,6-diaminopimelate <=> UDP-N-acetylmuramoyl-L-alanyl-D-glutamyl-6-carboxy-L-lysyl-D-alanyl-D-alanine. ATP + UDP-N-acetylmuramoyl-L-alanyl-gamma-D-glutamyl-meso-2,6-diaminopimelate + D-Alanyl-D-alanine <=> ADP + Orthophosphate + UDP-N-acetylmuramoyl-L-alanyl-D-glutamyl-6-carboxy-L-lysyl-D-alanyl-D-alanine (R04617, EC 6.3.2.10). Catalysed by Alr-MurF fusion protein: O3303_17120; UDP-N-acetylmuramoyl-tripeptide--D-alanyl-D-alanine ligase: O3303_13030.
- UDP-N-acetylmuramoyl-L-alanyl-D-glutamyl-6-carboxy-L-lysyl-D-alanyl-D-alanine <=> Undecaprenyl-diphospho-N-acetylmuramoyl-L-alanyl-D-glutamyl-meso-2,6-diaminopimeloyl-D-alanyl-D-alanine. UDP-N-acetylmuramoyl-L-alanyl-D-glutamyl-6-carboxy-L-lysyl-D-alanyl-D-alanine + di-trans,poly-cis-Undecaprenyl phosphate <=> UMP + Undecaprenyl-diphospho-N-acetylmuramoyl-L-alanyl-D-glutamyl-meso-2,6-diaminopimeloyl-D-alanyl-D-alanine (R05630, EC 2.7.8.13). Catalysed by phospho-N-acetylmuramoyl-pentapeptide-transferase: mraY (O3303_01525).
- Undecaprenyl-diphospho-N-acetylmuramoyl-L-alanyl-D-glutamyl-meso-2,6-diaminopimeloyl-D-alanyl-D-alanine <=> Undecaprenyl-diphospho-N-acetylmuramoyl-(N-acetylglucosamine)-L-alanyl-D-glutamyl-meso-2,6-diaminopimeloyl-D-alanyl-D-alanine. Undecaprenyl-diphospho-N-acetylmuramoyl-L-alanyl-D-glutamyl-meso-2,6-diaminopimeloyl-D-alanyl-D-alanine + UDP-N-acetyl-alpha-D-glucosamine <=> Undecaprenyl-diphospho-N-acetylmuramoyl-(N-acetylglucosamine)-L-alanyl-D-glutamyl-meso-2,6-diaminopimeloyl-D-alanyl-D-alanine + UDP (R05032, EC 2.4.1.227). Catalysed by UDP-N-acetylglucosamine--N-acetylmuramyl-(pentapeptide) pyrophosphoryl-undecaprenol N-acetylglucosamine transferase: murG (O3303_01540).
- Sucrose <=> D-Glucose + D-Fructose. Sucrose + H2O <=> D-Fructose + D-Glucose (R00801, EC 3.2.1.20). Catalysed by alpha-glucosidase: O3303_09625.
- alpha,alpha-Trehalose <=> D-Glucose. alpha,alpha-Trehalose + H2O <=> 2 D-Glucose (R00010, EC 3.2.1.28). Catalysed by alpha,alpha-trehalase: treA (O3303_04520).
- UDP-glucose <=> alpha,alpha'-Trehalose 6-phosphate. UDP-glucose + alpha-D-Glucose 6-phosphate <=> UDP + alpha,alpha'-Trehalose 6-phosphate (R02737, EC 2.4.1.15). Catalysed by trehalose 6-phosphate synthase/phosphatase: O3303_07525.
- alpha,alpha'-Trehalose 6-phosphate <=> alpha,alpha-Trehalose. alpha,alpha'-Trehalose 6-phosphate + H2O <=> alpha,alpha-Trehalose + Orthophosphate (R02778, EC 3.1.3.12). Catalysed by trehalose 6-phosphate synthase/phosphatase: O3303_07525.
- Cellobiose <=> D-Glucose. Cellobiose + H2O <=> 2 D-Glucose (R00306, EC 3.2.1.21). Catalysed by beta-glucosidase: O3303_08560, bglX; beta-glucosidase: O3303_07065.
- Cellodextrin <=> Cellobiose. Cellodextrin + (n-2) H2O <=> (n-2) D-Glucose + Cellobiose (R02887, EC 3.2.1.21). Catalysed by beta-glucosidase: O3303_08560, bglX; beta-glucosidase: O3303_07065.
- beta-D-Glucoside <=> D-Glucose. beta-D-Glucoside + H2O <=> D-Glucose + ROH (R03527, EC 3.2.1.21). Catalysed by beta-glucosidase: O3303_08560, bglX; beta-glucosidase: O3303_07065.
- D-Glucuronolactone <=> D-Glucarate. D-Glucuronolactone + NAD+ + 2 H2O <=> D-Glucarate + NADH + H+ (R02957, EC 1.2.1.3). Catalysed by aldehyde dehydrogenase (NAD+): O3303_13325.
- Indole-3-acetaldehyde <=> Indole-3-acetate. Indole-3-acetaldehyde + NAD+ + H2O <=> Indole-3-acetate + NADH + H+ (R02678, EC 1.2.1.3). Catalysed by aldehyde dehydrogenase (NAD+): O3303_13325.
- (Indol-3-yl)acetamide <=> Indole-3-acetate. (Indol-3-yl)acetamide + H2O <=> Indole-3-acetate + Ammonia (R03096, EC 3.5.1.4). Catalysed by amidase: O3303_08825.
- Phenylacetyl-CoA <=> Phenylacetic acid. Phenylacetyl-CoA + H2O <=> Phenylacetic acid + CoA (R09840, EC 3.1.2.-). Catalysed by acyl-CoA thioesterase: O3303_15555.
- L-Formylkynurenine <=> Formylanthranilate. L-Formylkynurenine + H2O <=> Formylanthranilate + L-Alanine (R03936, EC 3.7.1.3). Catalysed by kynureninase: kynU.
- Formylanthranilate <=> Anthranilate. Formylanthranilate + H2O <=> Formate + Anthranilate (R00988, EC 3.5.1.9). Catalysed by arylformamidase: O3303_08090.
- Anthranilate <=> L-Kynurenine. L-Kynurenine + H2O <=> Anthranilate + L-Alanine (R00987, EC 3.7.1.3). Catalysed by kynureninase: kynU.
- 3-Hydroxyanthranilate <=> Cinnavalininate. 2 3-Hydroxyanthranilate + 4 Oxygen <=> Cinnavalininate + 2 Superoxide + 2 Hydrogen peroxide + 2 H+ (R02670, EC 1.11.1.21). Catalysed by catalase-peroxidase: katG.
- Nicotinate D-ribonucleotide <=> Nicotinate. Nicotinate D-ribonucleotide + Diphosphate + ADP + Orthophosphate <=> Nicotinate + 5-Phospho-alpha-D-ribose 1-diphosphate + ATP + H2O + H+ (R01724, EC 6.3.4.21). Catalysed by nicotinate phosphoribosyltransferase: O3303_13130.
- Nicotinate <=> Nicotinamide. Nicotinamide + H2O <=> Nicotinate + Ammonia (R01268, EC 3.5.1.19). Catalysed by nicotinamidase/pyrazinamidase: pncA (O3303_02485).
- Nicotinate D-ribonucleotide <=> Nicotinate D-ribonucleoside. Nicotinate D-ribonucleotide + H2O <=> Nicotinate D-ribonucleoside + Orthophosphate (R03346, EC 3.1.3.5). Catalysed by 5'-nucleotidase: O3303_10490; 5'/3'-nucleotidase: surE.
- Nicotinate D-ribonucleoside <=> Nicotinate. Nicotinate D-ribonucleoside + Orthophosphate <=> Nicotinate + alpha-D-Ribose 1-phosphate + H+ (R02295, EC 2.4.2.1). Catalysed by purine-nucleoside phosphorylase: O3303_01180.
- NAD+ <=> NADP+. ATP + NAD+ <=> ADP + NADP+ (R00104, EC 2.7.1.23). Catalysed by NAD+ kinase: O3303_17230.
- NAD+ <=> Nicotinamide. NAD+ + Histone N6-acetyl-L-lysine + H2O <=> Nicotinamide + Histone-L-lysine + O-Acetyl-ADP-ribose + H+ (R10633, EC 2.3.1.286). Catalysed by NAD-dependent protein deacetylase/lipoamidase: O3303_03785.
- NAD+ <=> Nicotinamide. NAD+ + Protein N6-acetyl-L-lysine + H2O <=> Nicotinamide + Protein lysine + O-Acetyl-ADP-ribose + H+ (R10634, EC 2.3.1.286). Catalysed by NAD-dependent protein deacetylase/lipoamidase: O3303_03785.
- dGDP <=> dGTP. dGTP + Pyruvate <=> dGDP + Phosphoenolpyruvate (R01858, EC 2.7.1.40). Catalysed by pyruvate kinase: pyk, O3303_20305.
- dGDP <=> dGMP. ATP + dGMP <=> ADP + dGDP (R02090, EC 2.7.4.8). Catalysed by guanylate kinase: gmk.
- dCDP <=> dCMP. ATP + dCMP <=> ADP + dCDP (R01665, EC 2.7.4.25). Catalysed by CMP/dCMP kinase: cmk.
- 4-Methyl-2-oxopentanoate <=> L-Leucine. L-Leucine + H2O + NAD+ <=> 4-Methyl-2-oxopentanoate + Ammonia + NADH + H+ (R01088, EC 1.4.1.9). Catalysed by leucine dehydrogenase: O3303_15670.
- Links Enzyme N6-(lipoyl)lysine + 4-Methyl-2-oxopentanoate and [Dihydrolipoyllysine-residue (2-methylpropanoyl)transferase] S-(3-methylbutanoyl)dihydrolipoyllysine. 4-Methyl-2-oxopentanoate + Enzyme N6-(lipoyl)lysine <=> [Dihydrolipoyllysine-residue (2-methylpropanoyl)transferase] S-(3-methylbutanoyl)dihydrolipoyllysine + CO2 (R01702, EC 1.2.4.4). Catalysed by 2-oxoisovalerate dehydrogenase E1 component: O3303_06005, O3303_13570.
- L-Alanine <=> Pyruvate. L-Alanine + NAD+ + H2O <=> Pyruvate + Ammonia + NADH + H+ (R00396, EC 1.4.1.1). Catalysed by alanine dehydrogenase: ald (O3303_02860), O3303_04355.
- L-Alanine <=> D-Alanine (R00401, EC 5.1.1.1). Catalysed by Alr-MurF fusion protein: O3303_17120.
- 4-Guanidinobutanamide <=> 4-Guanidinobutanoate. 4-Guanidinobutanamide + H2O <=> 4-Guanidinobutanoate + Ammonia (R03180, EC 3.5.1.4). Catalysed by amidase: O3303_08825.
- Indole <=> L-Tryptophan. L-Serine + Indole <=> L-Tryptophan + H2O (R00674, EC 4.2.1.20). Catalysed by tryptophan synthase alpha chain: trpA; tryptophan synthase beta chain: trpB.

This pathway is Metabolic pathways - Hymenobacter canadensis.
KEGG pathway hcw01100
